Folate biosynthesis - Nocardioides sp. TF02-7
KEGG pathway nof00790
Organism: Nocardioides sp. TF02-7 (Prokaryotes > Bacteria > Actinomycetota > Nocardioides)
Projected from a reference pathway through KEGG orthologs, so not all of it need apply to this organism.
Only part of this genome's gene assignments is listed here.
Class: Metabolism > Metabolism of cofactors and vitamins

## Reactions
  GTP => Formamidopyrimidine nucleoside triphosphate. GTP + H2O <=> Formamidopyrimidine nucleoside triphosphate (R00428, EC 3.5.4.16). Catalysed by GTP cyclohydrolase IA: folE (MF408_07275).
  Formamidopyrimidine nucleoside triphosphate => 2,5-Diaminopyrimidine nucleoside triphosphate. Formamidopyrimidine nucleoside triphosphate + H2O <=> 2,5-Diaminopyrimidine nucleoside triphosphate + Formate (R05046, EC 3.5.4.16). Catalysed by GTP cyclohydrolase IA: folE.
  2,5-Diaminopyrimidine nucleoside triphosphate <=> 2,5-Diamino-6-(5'-triphosphoryl-3',4'-trihydroxy-2'-oxopentyl)-amino-4-oxopyrimidine (R05048, EC 3.5.4.16). Catalysed by GTP cyclohydrolase IA: folE.
  2,5-Diamino-6-(5'-triphosphoryl-3',4'-trihydroxy-2'-oxopentyl)-amino-4-oxopyrimidine => 7,8-Dihydroneopterin 3'-triphosphate. 7,8-Dihydroneopterin 3'-triphosphate + H2O <=> 2,5-Diamino-6-(5'-triphosphoryl-3',4'-trihydroxy-2'-oxopentyl)-amino-4-oxopyrimidine (R04639, EC 3.5.4.16). Catalysed by GTP cyclohydrolase IA: folE.
  7,8-Dihydroneopterin => 6-(Hydroxymethyl)-7,8-dihydropterin. 7,8-Dihydroneopterin <=> Glycolaldehyde + 6-(Hydroxymethyl)-7,8-dihydropterin (R03504, EC 4.1.2.25). Catalysed by 7,8-dihydroneopterin aldolase/epimerase/oxygenase: folB (MF408_07255).
  6-(Hydroxymethyl)-7,8-dihydropterin => 6-Hydroxymethyl-7,8-dihydropterin diphosphate. ATP + 6-(Hydroxymethyl)-7,8-dihydropterin <=> AMP + 6-Hydroxymethyl-7,8-dihydropterin diphosphate (R03503, EC 2.7.6.3). Catalysed by 2-amino-4-hydroxy-6-hydroxymethyldihydropteridine diphosphokinase: folK (MF408_07250).
  6-(Hydroxymethyl)-7,8-dihydropterin => Dihydropteroate. 6-(Hydroxymethyl)-7,8-dihydropterin + 4-Aminobenzoate <=> Dihydropteroate + H2O (R03066, EC 2.5.1.15). Catalysed by dihydropteroate synthase: folP (MF408_07260).
  6-Hydroxymethyl-7,8-dihydropterin diphosphate => Dihydropteroate. 6-Hydroxymethyl-7,8-dihydropterin diphosphate + 4-Aminobenzoate <=> Diphosphate + Dihydropteroate (R03067, EC 2.5.1.15). Catalysed by dihydropteroate synthase: folP.
  GTP => 2,5-Diamino-6-(5-phospho-D-ribosylamino)pyrimidin-4(3H)-one. GTP + 4 H2O <=> Formate + 2,5-Diamino-6-(5-phospho-D-ribosylamino)pyrimidin-4(3H)-one + 2 Orthophosphate (R00425, EC 3.5.4.25). Catalysed by 3,4-dihydroxy 2-butanone 4-phosphate synthase / GTP cyclohydrolase II: MF408_22960.
  GTP => (8S)-3',8-Cyclo-7,8-dihydroguanosine 5'-triphosphate. GTP + S-Adenosyl-L-methionine + Reduced acceptor <=> (8S)-3',8-Cyclo-7,8-dihydroguanosine 5'-triphosphate + 5'-Deoxyadenosine + L-Methionine + Acceptor (R09394, EC 4.1.99.22). Catalysed by GTP 3',8-cyclase: moaA (MF408_21730).
  7,8-Dihydroneopterin => 7,8-Dihydroxanthopterin. 7,8-Dihydroneopterin + Oxygen <=> 7,8-Dihydroxanthopterin + Formate + Glycolaldehyde (R11037, EC 1.13.11.81). Catalysed by 7,8-dihydroneopterin aldolase/epimerase/oxygenase: folB.
  7,8-Dihydroneopterin <=> 7,8-Dihydromonapterin (R11073, EC 5.1.99.8). Catalysed by 7,8-dihydroneopterin aldolase/epimerase/oxygenase: folB.
